A KEGG organism pathway
Organism: Pectobacterium carotovorum subsp. carotovorum PC1 (Prokaryotes > Bacteria > Enterobacteria > Pectobacterium)
The steps and any description are KEGG's general ones. This genome's genes are matched to them by orthology.

Reactions
* Digalactosylceramide => Galactosylceramide. Digalactosylceramide + H2O <=> Galactosylceramide + D-Galactose (R04019, EC 3.2.1.22). Catalysed by alpha-galactosidase: PC1_0633.
* Lactosylceramide => Glucosylceramide. Lactosylceramide + H2O <=> Glucosylceramide + D-Galactose (R03355, EC 3.2.1.23). Catalysed by beta-galactosidase: PC1_1362.
* alpha-D-Galactosyl-(1->4)-beta-D-galactosyl-(1->4)-beta-D-glucosyl-(1<->1)-ceramide => Lactosylceramide. alpha-D-Galactosyl-(1->4)-beta-D-galactosyl-(1->4)-beta-D-glucosyl-(1<->1)-ceramide + H2O <=> D-Galactose + Lactosylceramide (R03618, EC 3.2.1.22). Catalysed by alpha-galactosidase: PC1_0633.

The pathway described above: Sphingolipid metabolism - Pectobacterium carotovorum subsp. carotovorum PC1
KEGG pathway pct00600
Class: Metabolism > Lipid metabolism
